One subsystem of Lactobacillus rhamnosus CRL1505 (Tjmoutinho/Lactobacillus), a genome-scale metabolic model of Lacticaseibacillus rhamnosus: 16 reactions and 30 genes.
The model file names no subsystems; reactions are grouped by the subsystem or pathway that their identifiers have in BiGG, VMH, KEGG or MetaCyc, so a group may be only a fragment of its pathway.

1. UDPglucose 4-epimerase, EC 5.1.3.2
   UDP-glucose ⇌ UDP-galactose  (cytosol)
   Genes: 1286405_._4_._peg_._1130 or 1286405_._4_._peg_._2690 or 1286405_._4_._peg_._2979

2. UTP:alpha-D-galactose-1-phosphate uridylyltransferase, EC 2.7.7.10
   UTP + D-Galactose 1-phosphate ⇌ PPi + UDP-galactose  (cytosol)
   Genes: 1286405_._4_._peg_._2691 or 1286405_._4_._peg_._2978

3. Galactitol-1-phosphate:NAD oxidoreductase, EC 1.1.1.-, 1.1.1.251
   NAD + Galactitol 1-phosphate ⇌ NADH + H+ + D-Tagatose 6-phosphate  (cytosol)
   Genes: 1286405_._4_._peg_._2987 or 1286405_._4_._peg_._2987

4. UTP:D-Tagatose 6-phosphate 1-phosphotransferase, EC 2.7.1.11
   UTP + D-Tagatose 6-phosphate ⇌ UDP + H+ + D-Tagatose 1,6-biphosphate  (cytosol)
   Genes: 1286405_._4_._peg_._349

5. CTP:D-Tagatose 6-phosphate 1-phosphotransferase, EC 2.7.1.11
   CTP + D-Tagatose 6-phosphate ⇌ H+ + CDP + D-Tagatose 1,6-biphosphate  (cytosol)
   Genes: 1286405_._4_._peg_._349

6. ATP:D-tagatose-6-phosphate 1-phosphotransferase, EC 2.7.1.11, 2.7.1.144, 2.7.1.56
   ATP + D-Tagatose 6-phosphate ⇌ ADP + H+ + D-Tagatose 1,6-biphosphate  (cytosol)
   Genes: ((1286405_._4_._peg_._1773 or 1286405_._4_._peg_._2702) and 1286405_._4_._peg_._484) or 1286405_._4_._peg_._498 or 1286405_._4_._peg_._349 or (1286405_._4_._peg_._2689 or 1286405_._4_._peg_._2980)

7. ITP:D-Tagatose 6-phosphate 1-phosphotransferase, EC 2.7.1.11
   ITP + D-Tagatose 6-phosphate ⇌ H+ + IDP + D-Tagatose 1,6-biphosphate  (cytosol)
   Genes: 1286405_._4_._peg_._349

8. D-tagatose 1,6-bisphosphate D-glyceraldehyde-3-phosphate-lyase (glycerone-phosphate-forming), EC 4.1.2.40
   D-Tagatose 1,6-biphosphate ⇌ Glycerone-phosphate + Glyceraldehyde3-phosphate  (cytosol)
   Genes: 1286405_._4_._peg_._1701 or 1286405_._4_._peg_._2703

9. D-Galactose 6-phosphate ketol-isomerase, EC 5.3.1.26
   6-Phospho-D-galactose ⇌ D-Tagatose 6-phosphate  (cytosol)
   Genes: 1286405_._4_._peg_._2705 or 1286405_._4_._peg_._2704 or 1286405_._4_._peg_._2991

10. a-galactosidase (stachyose), EC 3.2.1.22
   H2O + Stachyose → Galactose + Melitose  (cytosol)
   Genes: 1286405_._4_._peg_._1191 or 1286405_._4_._peg_._173 or 1286405_._4_._peg_._1818

11. melibiose galactohydrolase, EC 3.2.1.22
   H2O + Melibiose ⇌ D-Glucose + Galactose  (cytosol)
   Genes: 1286405_._4_._peg_._1191 or 1286405_._4_._peg_._173 or 1286405_._4_._peg_._1818

12. ATP:D-galactose 1-phosphotransferase, EC 2.7.1.6
   ATP + Galactose ⇌ ADP + H+ + D-Galactose 1-phosphate  (cytosol)
   Genes: 1286405_._4_._peg_._2689 or 1286405_._4_._peg_._2980

13. Raffinose galactohydrolase, EC 3.2.1.22
   H2O + Melitose → Sucrose + Galactose  (cytosol)
   Genes: 1286405_._4_._peg_._1191 or 1286405_._4_._peg_._173 or 1286405_._4_._peg_._1818

14. sucrose glucohydrolase, EC 3.2.1.10, 3.2.1.20, 3.2.1.48
   H2O + Sucrose → D-Glucose + D-Fructose  (cytosol)
   Genes: (1286405_._4_._peg_._1800 or 1286405_._4_._peg_._2479 or 1286405_._4_._peg_._2480 or 1286405_._4_._peg_._3066) or 1286405_._4_._peg_._2125 or (1286405_._4_._peg_._1873 or 1286405_._4_._peg_._991)

15. Lactose 6-phosphate 6-phosphogalactohydrolase, EC 3.2.1.85
   H2O + Lactose-6-phosphate → beta-D-Glucose + 6-Phospho-D-galactose  (cytosol)
   Genes: 1286405_._4_._peg_._2362 or 1286405_._4_._peg_._2687

16. rxn03838, EC 3.2.1.22
   H2O + Manninotriose → Galactose + Melibiose  (cytosol)
   Genes: 1286405_._4_._peg_._1191 or 1286405_._4_._peg_._173 or 1286405_._4_._peg_._1818

Genes: 1286405_._4_._peg_._349, 1286405_._4_._peg_._1773, 1286405_._4_._peg_._2702, 1286405_._4_._peg_._484, 1286405_._4_._peg_._498, 1286405_._4_._peg_._2689, 1286405_._4_._peg_._2980, 1286405_._4_._peg_._1130, 1286405_._4_._peg_._2690, 1286405_._4_._peg_._2979, 1286405_._4_._peg_._1701, 1286405_._4_._peg_._2703, 1286405_._4_._peg_._1800, 1286405_._4_._peg_._2479, 1286405_._4_._peg_._2480, 1286405_._4_._peg_._3066, 1286405_._4_._peg_._2125, 1286405_._4_._peg_._1873, 1286405_._4_._peg_._991, 1286405_._4_._peg_._2705, 1286405_._4_._peg_._2704, 1286405_._4_._peg_._2991, 1286405_._4_._peg_._1191, 1286405_._4_._peg_._173, 1286405_._4_._peg_._1818, 1286405_._4_._peg_._2987, 1286405_._4_._peg_._2691, 1286405_._4_._peg_._2978, 1286405_._4_._peg_._2362, 1286405_._4_._peg_._2687

Subsystem: Galactose metabolism